Path2Models BMID000000141022: Pyrimidine metabolism
Organism: Oenococcus oeni (strain ATCC BAA-331 / PSU-1)
66 reactions and 60 genes.
The model assigns no subsystems; reactions are grouped by the KEGG pathway of their KEGG reaction, so a group may be only a fragment of its pathway. Arrows are two-way because the pipeline did not curate directions.

1. ATP:UMP phosphotransferase, EC 2.7.4.14, 2.7.4.22, 2.7.4.25, 2.7.4.4
   UDP + ADP ⇌ ATP + UMP(2-)  (intracellular)
   Genes: OEOE_0977 or OEOE_1008 or MetaCyc_GHNL_977_MONOMER or MetaCyc_GHNL_1008_MONOMER
   KEGG R00158

2. UMP:diphosphate phospho-alpha-D-ribosyltransferase, EC 2.4.2.9
   uracil + 5-phosphoribosyl diphosphate ⇌ diphosphate(3-) + UMP(2-)  (intracellular)
   Genes: OEOE_1579 or MetaCyc_GHNL_1579_MONOMER
   KEGG R00966

3. Orotidine-5'-phosphate:diphosphate phospho-alpha-D-ribosyl-transferase, EC 2.4.2.10
   orotate + 5-phosphoribosyl diphosphate ⇌ diphosphate(3-) + orotidine 5'-phosphate(3-)  (intracellular)
   Genes: OEOE_0263 or MetaCyc_GHNL_263_MONOMER
   KEGG R01870

4. orotidine-5'-phosphate carboxy-lyase (UMP-forming), EC 4.1.1.23
   H(+) + orotidine 5'-phosphate(3-) ⇌ CO(2) + UMP(2-)  (intracellular)
   Genes: OEOE_0262 or MetaCyc_GHNL_262_MONOMER
   KEGG R00965

5. ATP:uridine 5'-phosphotransferase, EC 2.7.1.48
   H(+) + ADP + UMP(2-) ⇌ uridine + ATP  (intracellular)
   Genes: OEOE_1033 or MetaCyc_GHNL_1033_MONOMER
   KEGG R00964

6. UTP:uridine 5'-phosphotransferase, EC 2.7.1.48
   2 H(+) + UDP + UMP(2-) ⇌ UTP (3-) + uridine  (intracellular)
   Genes: OEOE_1033
   KEGG R00967

7. GTP:uridine 5'-phosphotransferase, EC 2.7.1.48
   H(+) + uridine + GTP ⇌ H(+) + GDP(2-) + UMP(2-)  (intracellular)
   Genes: OEOE_1033 or MetaCyc_GHNL_1033_MONOMER
   KEGG R00968

8. GTP:cytidine 5'-phosphotransferase, EC 2.7.1.-, 2.7.1.48
   H(+) + cytidine + GTP ⇌ H(+) + GDP(2-) + CMP  (intracellular)
   Genes: OEOE_1033
   KEGG R00517

9. ITP:uridine 5'-phosphotransferase, EC 2.7.1.48
   2 H(+) + UMP(2-) + IDP ⇌ uridine + ITP(3-)  (intracellular)
   Genes: OEOE_1033
   KEGG R00970

10. ITP:cytidine 5'-phosphotransferase, EC 2.7.1.48
   2 H(+) + CMP + IDP ⇌ cytidine + ITP(3-)  (intracellular)
   Genes: OEOE_1033
   KEGG R00962

11. ATP:cytidine 5'-phosphotransferase, EC 2.7.1.-, 2.7.1.48, 2.7.1.76
   H(+) + CMP + ADP ⇌ ATP + cytidine  (intracellular)
   Genes: OEOE_1033
   KEGG R00513

12. UTP:cytidine 5'-phosphotransferase, EC 2.7.1.48
   2 H(+) + UDP + CMP ⇌ UTP (3-) + cytidine  (intracellular)
   Genes: OEOE_1033
   KEGG R00516

13. dATP:cytidine 5'-phosphotransferase, EC 2.7.1.48
   H(+) + CMP + dADP ⇌ dATP + cytidine  (intracellular)
   Genes: OEOE_1033
   KEGG R01548

14. dGTP:cytidine 5'-phosphotransferase, EC 2.7.1.48
   2 H(+) + CMP + dGDP ⇌ cytidine + dGTP(3-)  (intracellular)
   Genes: OEOE_1033
   KEGG R02091

15. dTTP:cytidine 5'-phosphotransferase, EC 2.7.1.48
   2 H(+) + dTDP + CMP ⇌ cytidine + dTTP(3-)  (intracellular)
   Genes: OEOE_1033
   KEGG R02096

16. dCTP:cytidine 5'-phosphotransferase, EC 2.7.1.48
   2 H(+) + CMP + dCDP ⇌ cytidine + dCTP(3-)  (intracellular)
   Genes: OEOE_1033
   KEGG R02371

17. dUTP:cytidine 5'-phosphotransferase, EC 2.7.1.48
   2 H(+) + CMP + dUDP ⇌ cytidine + dUTP(3-)  (intracellular)
   Genes: OEOE_1033
   KEGG R02372

18. Cytidine aminohydrolase, EC 3.5.4.5
   H(+) + H2O + cytidine ⇌ NH4(+) + uridine  (intracellular)
   Genes: OEOE_1731 or MetaCyc_GHNL_1731_MONOMER
   KEGG R01878

19. UTP:ammonia ligase (ADP-forming), EC 6.3.4.2
   2 H(+) + CTP(3-) + ADP + phosphate ⇌ UTP (3-) + NH4(+) + ATP  (intracellular)
   Genes: OEOE_1786
   KEGG R00571

20. Deoxycytidine aminohydrolase, EC 3.5.4.14, 3.5.4.5
   H(+) + H2O + 2'-deoxycytidine ⇌ NH4(+) + 2'-deoxyuridine  (intracellular)
   Genes: OEOE_1731
   KEGG R02485

21. ATP:deoxyuridine 5'-phosphotransferase, EC 2.7.1.21, 2.7.1.76
   H(+) + dUMP + ADP ⇌ ATP + 2'-deoxyuridine  (intracellular)
   Genes: OEOE_1598 or MetaCyc_GHNL_1598_MONOMER
   KEGG R02099

22. deoxyuridine:orthophosphate 2-deoxy-D-ribosyltransferase, EC 2.4.2.1, 2.4.2.2, 2.4.2.23, 2.4.2.4
   2'-deoxyuridine + phosphate ⇌ uracil + 2-deoxy-alpha-D-ribose 1-phosphate(2-)  (intracellular)
   KEGG R02484

23. thymidine:phosphate deoxy-alpha-D-ribosyltransferase, EC 2.4.2.2, 2.4.2.4
   thymidine + phosphate ⇌ thymine + 2-deoxy-alpha-D-ribose 1-phosphate(2-)  (intracellular)
   KEGG R01570

24. Nucleoside:purine(pyrimidine) deoxy-D-ribosyltransferase, EC 2.4.2.6
   thymidine + nucleobase ⇌ 2'-deoxynucleoside + thymine  (intracellular)
   Genes: OEOE_0891
   KEGG R02806

25. Cytosine aminohydrolase, EC 3.5.4.1
   H(+) + H2O + cytosine ⇌ NH4(+) + uracil  (intracellular)
   Genes: MetaCyc_GHNL_1303_MONOMER
   KEGG R00974

26. dCTP aminohydrolase, EC 3.5.4.13, 3.5.4.14
   H(+) + H2O + dCTP(3-) ⇌ NH4(+) + dUTP(3-)  (intracellular)
   KEGG R02325

27. dUTP:uridine 5'-phosphotransferase, EC 2.7.1.48
   2 H(+) + dUDP + UMP(2-) ⇌ uridine + dUTP(3-)  (intracellular)
   Genes: OEOE_1033
   KEGG R02332

28. 2'-Deoxyuridine 5'-triphosphate:oxydized-thioredoxin 2'-oxidoreductase, EC 1.17.4.2
   thioredoxin disulfide + H2O + dUTP(3-) ⇌ UTP (3-) + thioredoxin  (intracellular)
   Genes: OEOE_1116
   KEGG R02023

29. 2'-Deoxyuridine 5'-diphosphate:oxidized-thioredoxin 2'-oxidoreductase, EC 1.17.4.1
   thioredoxin + UDP ⇌ thioredoxin disulfide + H2O + dUDP  (intracellular)
   Genes: OEOE_0140 or OEOE_0141 or MetaCyc_GHNL_139_MONOMER or MetaCyc_GHNL_140_MONOMER or MetaCyc_GHNL_141_MONOMER or MetaCyc_GHNL_880_MONOMER
   KEGG R02018

30. ATP:dUMP phosphotransferase, EC 2.7.4.14, 2.7.4.22, 2.7.4.25, 2.7.4.4, 2.7.4.9, 2.7.4.-
   dUDP + ADP ⇌ dUMP + ATP  (intracellular)
   Genes: OEOE_1407
   KEGG R02098

31. dUTP nucleotidohydrolase, EC 3.6.1.19, 3.6.1.23
   H2O + dUTP(3-) ⇌ H(+) + diphosphate(3-) + dUMP  (intracellular)
   Genes: OEOE_0316 or OEOE_0320 or MetaCyc_GHNL_316_MONOMER
   KEGG R02100

32. 5,10-Methylenetetrahydrofolate:dUMP C-methyltransferase, EC 2.1.1.45
   (6R)-5,10-methylenetetrahydrofolate + dUMP ⇌ dTMP + dihydrofolate(2-)  (intracellular)
   Genes: OEOE_0782 or MetaCyc_GHNL_782_MONOMER
   KEGG R02101

33. ATP:dTMP phosphotransferase, EC 2.7.4.12, 2.7.4.9
   dTDP + ADP ⇌ dTMP + ATP  (intracellular)
   Genes: OEOE_1407 or MetaCyc_GHNL_1407_MONOMER
   KEGG R02094

34. ATP:thymidine 5'-phosphotransferase, EC 2.7.1.21
   H(+) + dTMP + ADP ⇌ ATP + thymidine  (intracellular)
   Genes: OEOE_1598 or MetaCyc_GHNL_1598_MONOMER
   KEGG R01567

35. UTP:RNA uridylyltransferase, EC 2.7.7.48, 2.7.7.52, 2.7.7.6
   diphosphate(3-) + A 3'-phosphopolynucleotide ⇌ UTP (3-) + A 3'-phosphopolynucleotide  (intracellular)
   Genes: OEOE_0620 or OEOE_1230 or OEOE_1374 or OEOE_1375 or OEOE_1788
   KEGG R00443

36. CTP:RNA cytidylyltransferase (DNA-directed), EC 2.7.7.48, 2.7.7.6
   A 3'-phosphopolynucleotide + CTP(3-) ⇌ diphosphate(3-) + A 3'-phosphopolynucleotide  (intracellular)
   Genes: OEOE_0620 or OEOE_1230 or OEOE_1374 or OEOE_1375 or OEOE_1788
   KEGG R00442

37. Deoxycytidine triphosphate:DNA deoxynucleotidyltransferase (DNA-directed), EC 2.7.7.7
   diphosphate(3-) + DNA ⇌ dCTP(3-) + DNA  (intracellular)
   Genes: OEOE_0002 or OEOE_0673 or OEOE_0965 or OEOE_0983 or OEOE_1000 or OEOE_1405 or OEOE_1410 or OEOE_1663
   KEGG R00377

38. dCTP:uridine 5'-phosphotransferase, EC 2.7.1.48
   2 H(+) + dCDP + UMP(2-) ⇌ uridine + dCTP(3-)  (intracellular)
   Genes: OEOE_1033
   KEGG R02327

39. 2'-Deoxyuridine 5'-triphosphate:oxydized-thioredoxin 2'-oxidoreductase, EC 1.17.4.2
   thioredoxin + CTP(3-) ⇌ thioredoxin disulfide + H2O + dCTP(3-)  (intracellular)
   Genes: OEOE_1116
   KEGG R02022

40. ATP:dCDP phosphotransferase, EC 2.7.4.6
   H(+) + ATP + dCDP ⇌ dCTP(3-) + ADP  (intracellular)
   KEGG R02326

41. NADPH:oxidized-thioredoxin oxidoreductase, EC 1.6.4.5, 1.8.1.9
   H(+) + thioredoxin disulfide + NADPH ⇌ thioredoxin + NADP(+)  (intracellular)
   Genes: OEOE_0163 or OEOE_0566 or MetaCyc_GHNL_163_MONOMER or MetaCyc_GHNL_566_MONOMER
   KEGG R02016

42. 2'-Deoxycytidine diphosphate:oxidized-thioredoxin 2'-oxidoreductase, EC 1.17.4.1
   thioredoxin + CDP ⇌ thioredoxin disulfide + H2O + dCDP  (intracellular)
   Genes: OEOE_0140 or OEOE_0141
   KEGG R02024

43. ATP:dCMP phosphotransferase, EC 2.7.4.14, 2.7.4.25, 2.7.4.-
   dCDP + ADP ⇌ dCMP(2-) + ATP  (intracellular)
   Genes: OEOE_1008 or MetaCyc_GHNL_1008_MONOMER
   KEGG R01665

44. dCDP nucleotidohydrolase, EC 3.6.1.12, 3.6.1.15, 3.6.1.19, 3.6.1.6, 3.6.1.9
   H2O + dCDP ⇌ H(+) + dCMP(2-) + phosphate  (intracellular)
   Genes: OEOE_1008
   KEGG R01667

45. dATP:uridine 5'-phosphotransferase, EC 2.7.1.48
   H(+) + dADP + UMP(2-) ⇌ dATP + uridine  (intracellular)
   Genes: OEOE_1033
   KEGG R01549

46. dGTP:uridine 5'-phosphotransferase, EC 2.7.1.48
   2 H(+) + dGDP + UMP(2-) ⇌ uridine + dGTP(3-)  (intracellular)
   Genes: OEOE_1033
   KEGG R01880

47. dTTP:uridine 5'-phosphotransferase, EC 2.7.1.48
   2 H(+) + dTDP + UMP(2-) ⇌ uridine + dTTP(3-)  (intracellular)
   Genes: OEOE_1033
   KEGG R02097

48. deoxythymidine triphosphate:DNA deoxynucleotidyltransferase (DNA-directed), EC 2.7.7.7
   diphosphate(3-) + DNA ⇌ dTTP(3-) + DNA  (intracellular)
   Genes: OEOE_0002 or OEOE_0673 or OEOE_0965 or OEOE_0983 or OEOE_1000 or OEOE_1405 or OEOE_1410 or OEOE_1663
   KEGG R00378

49. ATP:dTDP phosphotransferase, EC 2.7.4.6
   H(+) + dTDP + ATP ⇌ dTTP(3-) + ADP  (intracellular)
   KEGG R02093

50. Uridine:phosphate alpha-D-ribosyltransferase, EC 2.4.2.2, 2.4.2.3
   uridine + phosphate ⇌ uracil + alpha-D-ribose 1-phosphate(2-)  (intracellular)
   KEGG R01876

51. Uridine triphosphate pyrophosphohydrolase, EC 3.1.3.31, 3.1.4.1, 3.6.1.19, 3.6.1.23, 3.6.1.8, 3.6.1.9
   H(+) + diphosphate(3-) + UMP(2-) ⇌ UTP (3-) + H2O  (intracellular)
   Genes: OEOE_0320
   KEGG R00662

52. UTP:L-glutamine amido-ligase (ADP-forming), EC 6.3.4.2
   2 H(+) + CTP(3-) + ADP + L-glutamate + phosphate ⇌ UTP (3-) + H2O + ATP + L-glutamine zwitterion  (intracellular)
   Genes: OEOE_1786 or MetaCyc_GHNL_1786_MONOMER
   KEGG R00573

53. hydrogen-carbonate:L-glutamine amido-ligase (ADP-forming, carbamate-phosphorylating), EC 6.3.5.5
   H2O + 2 ATP + L-glutamine zwitterion + bicarbonate ⇌ 2 H(+) + carbamoyl phosphate(2-) + 2 ADP + L-glutamate + phosphate  (intracellular)
   Genes: OEOE_0260 or OEOE_0261 or MetaCyc_GHNL_260_MONOMER or MetaCyc_GHNL_261_MONOMER
   KEGG R00575

54. carbamoyl-phosphate:L-aspartate carbamoyltransferase, EC 2.1.3.2
   H(+) + N-carbamoyl-L-aspartate(2-) + phosphate ⇌ carbamoyl phosphate(2-) + L-aspartate(1-)  (intracellular)
   Genes: OEOE_0258 or MetaCyc_GHNL_258_MONOMER
   KEGG R01397

55. UTP phosphohydrolase, EC 3.1.3.31, 3.1.3.8, 3.6.1.15, 3.6.1.28, 3.6.1.3, 3.6.1.39, 3.6.1.5, 3.6.1.6, 3.6.1.9, 3.6.3.44, 3.6.4.1, 3.6.4.12, 3.6.4.13, 3.6.4.2, 3.6.4.8, 3.6.4.9
   H(+) + H(+) + UDP + phosphate ⇌ UTP (3-) + H2O  (intracellular)
   KEGG R00159

56. ATP:UDP phosphotransferase, EC 2.7.4.6
   H(+) + UDP + ATP ⇌ UTP (3-) + ADP  (intracellular)
   KEGG R00156

57. ATP:dUDP phosphotransferase, EC 2.7.4.6
   H(+) + ATP + dUDP ⇌ dUTP(3-) + ADP  (intracellular)
   KEGG R02331

58. UDP phosphohydrolase, EC 3.1.3.31, 3.6.1.15, 3.6.1.22, 3.6.1.42, 3.6.1.5, 3.6.1.6, 3.6.1.9, 3.6.4.9
   UDP + H2O ⇌ H(+) + UMP(2-) + phosphate  (intracellular)
   KEGG R00155

59. (S)-dihydroorotate:fumarate oxidoreductase, EC 1.3.98.1
   orotate + succinate(2-) ⇌ (S)-dihydroorotate + fumarate(2-)  (intracellular)
   Genes: OEOE_0264
   KEGG R01867

60. (S)-dihydroorotate amidohydrolase, EC 3.5.2.3
   H2O + (S)-dihydroorotate ⇌ H(+) + N-carbamoyl-L-aspartate(2-)  (intracellular)
   Genes: OEOE_0259 or MetaCyc_GHNL_259_MONOMER
   KEGG R01993

61. (S)-dihydroorotate:quinone oxidoreductase, EC 1.3.5.2
   orotate + a quinol ⇌ a quinone + (S)-dihydroorotate  (intracellular)
   Genes: OEOE_0264
   KEGG R01868

62. (S)-dihydroorotate:NAD+ oxidoreductase, EC 1.3.1.14, 1.3.3.2, 1.3.99.11
   H(+) + NADH(2-) + orotate ⇌ (S)-dihydroorotate + NAD(+)  (intracellular)
   Genes: OEOE_0264
   KEGG R01869

63. ATP:CMP phosphotransferase, EC 2.7.4.14, 2.7.4.25, 2.7.4.3
   CDP + ADP ⇌ ATP + CMP  (intracellular)
   Genes: OEOE_1008 or MetaCyc_GHNL_1008_MONOMER
   KEGG R00512

64. CTP phosphohydrolase, EC 3.1.3.2, 3.1.3.8, 3.1.4.16, 3.1.4.37, 3.6.1.15, 3.6.1.28, 3.6.1.3, 3.6.1.5, 3.6.1.6, 3.6.1.9, 3.6.3.44, 3.6.4.1, 3.6.4.12, 3.6.4.13, 3.6.4.2, 3.6.4.8, 3.6.4.9
   H2O + CTP(3-) ⇌ H(+) + CDP + phosphate  (intracellular)
   KEGG R00569

65. CDP phosphohydrolase, EC 3.1.3.2, 3.1.3.31, 3.1.4.16, 3.1.4.37, 3.6.1.15, 3.6.1.5, 3.6.1.6, 3.6.1.9, 3.6.4.9
   H2O + CDP ⇌ H(+) + CMP + phosphate  (intracellular)
   KEGG R00514

66. ATP:CDP phosphotransferase, EC 2.7.4.3, 2.7.4.6
   H(+) + CDP + ATP ⇌ CTP(3-) + ADP  (intracellular)
   KEGG R00570

Genes: OEOE_0140, OEOE_0141, MetaCyc_GHNL_139_MONOMER, MetaCyc_GHNL_140_MONOMER, MetaCyc_GHNL_141_MONOMER, MetaCyc_GHNL_880_MONOMER, OEOE_0977, OEOE_1008, MetaCyc_GHNL_977_MONOMER, MetaCyc_GHNL_1008_MONOMER, OEOE_0260, OEOE_0261, MetaCyc_GHNL_260_MONOMER, MetaCyc_GHNL_261_MONOMER, OEOE_0258, MetaCyc_GHNL_258_MONOMER, OEOE_0259, MetaCyc_GHNL_259_MONOMER, OEOE_0264, OEOE_0263, MetaCyc_GHNL_263_MONOMER, OEOE_0620, OEOE_1230, OEOE_1374, OEOE_1375, OEOE_1788, OEOE_1786, MetaCyc_GHNL_1786_MONOMER, OEOE_1579, MetaCyc_GHNL_1579_MONOMER, OEOE_1033, MetaCyc_GHNL_1033_MONOMER, OEOE_1731, MetaCyc_GHNL_1731_MONOMER, OEOE_0163, OEOE_0566, MetaCyc_GHNL_163_MONOMER, MetaCyc_GHNL_566_MONOMER, OEOE_1116, OEOE_0002, OEOE_0673, OEOE_0965, OEOE_0983, OEOE_1000, OEOE_1405, OEOE_1410, OEOE_1663, OEOE_0316, OEOE_0320, MetaCyc_GHNL_316_MONOMER, OEOE_1407, OEOE_1598, MetaCyc_GHNL_1598_MONOMER, OEOE_0782, MetaCyc_GHNL_782_MONOMER, MetaCyc_GHNL_1407_MONOMER, OEOE_0891, OEOE_0262, MetaCyc_GHNL_262_MONOMER, MetaCyc_GHNL_1303_MONOMER